Porphyrin metabolism - Wolbachia endosymbiont of Ostrinia scapulalis
KEGG pathway wek00860
Organism: Wolbachia endosymbiont of Ostrinia scapulalis (Prokaryotes > Bacteria > Alphaproteobacteria > Wolbachia)
Derived from the reference map by orthology, which does not show that the pathway is active here.
Class: Metabolism > Metabolism of cofactors and vitamins

Porphyrins are a group of chemical compounds with the backbone ring structure consisting of four linked pyrrole units. Metal complexes of porphyrins, as well as those of corrinoids with the one-carbon shorter ring structure, play important biological roles. They include iron-containing heme, magnesium-containing chlorophyll, nickel-containing coenzyme F430 and cobalt-containing cobamide (such as vitamin B12 coenzyme) as shown in this map.

## Heme biosynthesis, plants and bacteria, glutamate => heme (module M00121, partly present)
Step 1: L-Glutamate => L-Glutamyl-tRNA(Glu). tRNA(Glu) + L-Glutamate + ATP <=> L-Glutamyl-tRNA(Glu) + Diphosphate + AMP (R05578, EC 6.1.1.17). Catalysed by glutamyl-tRNA synthetase: M1L26_000538, M1L26_000941.
Step 2: L-Glutamyl-tRNA(Glu) => (S)-4-Amino-5-oxopentanoate. Reaction R04109. No gene is listed for this step.
Step 3: (S)-4-Amino-5-oxopentanoate => 5-Aminolevulinate. Reaction R02272. No gene is listed for this step.
Step 4: 5-Aminolevulinate => Porphobilinogen. 2 5-Aminolevulinate <=> Porphobilinogen + 2 H2O (R00036, EC 4.2.1.24). Catalysed by porphobilinogen synthase: hemB (M1L26_000279).
Step 5: Porphobilinogen => Hydroxymethylbilane. 4 Porphobilinogen + H2O <=> Hydroxymethylbilane + 4 Ammonia (R00084, EC 2.5.1.61). Catalysed by hydroxymethylbilane synthase: hemC (M1L26_000759).
Step 6: Hydroxymethylbilane => Uroporphyrinogen III. Hydroxymethylbilane <=> Uroporphyrinogen III + H2O (R03165, EC 4.2.1.75). Catalysed by uroporphyrinogen-III synthase: M1L26_000303.
Step 7: Uroporphyrinogen III => Coproporphyrinogen III. Uroporphyrinogen III <=> Coproporphyrinogen III + 4 CO2 (R03197, EC 4.1.1.37). Catalysed by uroporphyrinogen decarboxylase: hemE (M1L26_000001).
Step 8: Coproporphyrinogen III => Protoporphyrinogen IX. Coproporphyrinogen III + Oxygen <=> Protoporphyrinogen IX + 2 CO2 + 2 H2O (R03220, EC 1.3.3.3). Catalysed by coproporphyrinogen III oxidase: hemF (M1L26_000821).
Step 9: Protoporphyrinogen IX => Protoporphyrin. Protoporphyrinogen IX + 3 Acceptor <=> Protoporphyrin + 3 Reduced acceptor (R12605, EC 1.3.99.-). Catalysed by protoporphyrinogen IX oxidase: hemJ (M1L26_000639).
Step 10: Protoporphyrin => Heme. Protoporphyrin + Fe2+ <=> Heme + 2 H+ (R00310, EC 4.98.1.1). Catalysed by protoporphyrin/coproporphyrin ferrochelatase: hemH (M1L26_001092).

## Further reactions
  Coproporphyrin III => Fe-coproporphyrin III. Fe-coproporphyrin III + 2 H+ <=> Coproporphyrin III + Fe2+ (R11329, EC 4.99.1.9). Catalysed by protoporphyrin/coproporphyrin ferrochelatase: hemH.
  Glycine => 5-Aminolevulinate. Succinyl-CoA + Glycine <=> 5-Aminolevulinate + CoA + CO2 (R00830, EC 2.3.1.37). Catalysed by 5-aminolevulinate synthase: hemA (M1L26_001128).
  Uroporphyrinogen I => Coproporphyrinogen I. Uroporphyrinogen I <=> Coproporphyrinogen I + 4 CO2 (R04972, EC 4.1.1.37). Catalysed by uroporphyrinogen decarboxylase: hemE.
  Fe2+ => Fe3+. Oxygen + 4 Fe2+ + 4 H+ <=> 4 Fe3+ + 2 H2O (R00078, EC 1.16.3.1). Catalysed by bacterioferritin: bfr (M1L26_000573).
  Heme => Heme O. Heme + H2O + trans,trans-Farnesyl diphosphate <=> Heme O + Diphosphate (R07411, EC 2.5.1.141). Catalysed by heme o synthase: M1L26_000643.
  Heme O => Heme A. Heme O + H2O + 2 Acceptor <=> Heme A + 2 Reduced acceptor (R07412, EC 1.17.99.9). Catalysed by heme a synthase: M1L26_000938.
